AGORA2 Streptococcus intermedius F0395: Heme synthesis
Organism: Streptococcus intermedius F0395
5 reactions and 1 gene.

1. Coproporphyrinogen Oxidase (O2 Required), EC 1.3.3.3
   Coproporphyrinogen III + 2 proton + O2 -> 2 Carbon dioxide + 2 Water + Protoporphyrinogen IX  (cytosol)
   Genes: HMPREF9682_RS02080

2. glutamate-1-semialdehyde aminotransferase
   L-Glutamate 1-semialdehyde -> 5-Amino-4-oxopentanoate  (cytosol)

3. Porphobilinogen Synthase, EC 4.2.1.24
   2 5-Amino-4-oxopentanoate -> 2 Water + proton + Porphobilinogen  (cytosol)

4. Hydroxymethylbilane Synthase, EC 2.5.1.61, 4.3.1.8
   Water + 4 Porphobilinogen -> Hydroxymethylbilane + 4 Ammonium  (cytosol)

5. Uroporphyrinogen-Iii Synthase, EC 4.2.1.75
   Hydroxymethylbilane -> Water + Uroporphyrinogen III  (cytosol)